One subsystem of AGORA2 Helicobacter pylori NQ352, a genome-scale metabolic model of Helicobacter pylori NQ352, version 2.01: 220 reactions.
Reactions are grouped by the subsystem they have in other AGORA2 strains.

1. meso-2,6-Diaminoheptanedioate diffusion extracellular to periplasm
   meso-2,6-Diaminoheptanedioate [extracellular] <-> meso-2,6-Diaminoheptanedioate [periplasm]

2. M-diaminopimelic acid ABC transport, periplasmatic
   meso-2,6-Diaminoheptanedioate [periplasm] + ATP [cytoplasm] + H2O [cytoplasm] -> meso-2,6-Diaminoheptanedioate [cytoplasm] + ADP [cytoplasm] + H+ [cytoplasm] + phosphate [cytoplasm]

3. 7-Aminoclonazepam diffusion extracellular to periplasm
   7-Aminoclonazepam [extracellular] <-> 7-Aminoclonazepam [periplasm]

4. 7-Aminoclonazepam transport, reversible, hypothetical reaction, periplasmatic
   7-Aminoclonazepam [periplasm] <-> 7-Aminoclonazepam [cytoplasm]

5. acetoacetate diffusion extracellular to periplasm
   Acetoacetate [extracellular] <-> Acetoacetate [periplasm]

6. Acetoacetate Transport via Proton Symport, periplasmatic
   Acetoacetate [periplasm] + H+ [periplasm] <-> Acetoacetate [cytoplasm] + H+ [cytoplasm]

7. Adenine diffusion extracellular to periplasm
   Adenine [extracellular] <-> Adenine [periplasm]

8. Adenosylcobalamin diffusion extracellular to periplasm
   Adenosylcobalamin [extracellular] <-> Adenosylcobalamin [periplasm]

9. Adenosylcobalamin transport via ABC system, periplasmatic
   Adenosylcobalamin [periplasm] + ATP [cytoplasm] + H2O [cytoplasm] -> Adenosylcobalamin [cytoplasm] + ADP [cytoplasm] + H+ [cytoplasm] + phosphate [cytoplasm]

10. 2-Oxoglutarate diffusion extracellular to periplasm
   2-Oxoglutarate [extracellular] <-> 2-Oxoglutarate [periplasm]

11. 2-oxoglutarate reversible transport via symport, periplasmatic
   2-Oxoglutarate [periplasm] + H+ [periplasm] <-> 2-Oxoglutarate [cytoplasm] + H+ [cytoplasm]

12. L-alanyl-L-aspartate diffusion extracellular to periplasm
   L-alanyl-L-aspartate [extracellular] <-> L-alanyl-L-aspartate [periplasm]

13. L-alanyl-L-aspartate transport via ABC system, periplasmatic
   L-alanyl-L-aspartate [periplasm] + ATP [cytoplasm] + H2O [cytoplasm] -> ADP [cytoplasm] + L-alanyl-L-aspartate [cytoplasm] + H+ [cytoplasm] + phosphate [cytoplasm]

14. L-alanyl-L-glutamine diffusion extracellular to periplasm
   L-alanyl-L-glutamine [extracellular] <-> L-alanyl-L-glutamine [periplasm]

15. L-alanyl-L-glutamine transport via ABC system, periplasmatic
   L-alanyl-L-glutamine [periplasm] + ATP [cytoplasm] + H2O [cytoplasm] -> ADP [cytoplasm] + L-alanyl-L-glutamine [cytoplasm] + H+ [cytoplasm] + phosphate [cytoplasm]

16. L-alanyl-L-glutamate diffusion extracellular to periplasm
   L-alanyl-L-glutamate [extracellular] <-> L-alanyl-L-glutamate [periplasm]

17. L-alanyl-L-glutamate transport via ABC system, periplasmatic
   L-alanyl-L-glutamate [periplasm] + ATP [cytoplasm] + H2O [cytoplasm] -> ADP [cytoplasm] + L-alanyl-L-glutamate [cytoplasm] + H+ [cytoplasm] + phosphate [cytoplasm]

18. L-alanylglycine diffusion extracellular to periplasm
   L-alanylglycine [extracellular] <-> L-alanylglycine [periplasm]

19. L-alanylglycine transport via ABC system, periplasmatic
   L-alanylglycine [periplasm] + ATP [cytoplasm] + H2O [cytoplasm] -> ADP [cytoplasm] + L-alanylglycine [cytoplasm] + H+ [cytoplasm] + phosphate [cytoplasm]

20. L-alanyl-L-histidine diffusion extracellular to periplasm
   L-alanyl-L-histidine [extracellular] <-> L-alanyl-L-histidine [periplasm]

21. L-alanyl-L-histidine transport via ABC system, periplasmatic
   L-alanyl-L-histidine [periplasm] + ATP [cytoplasm] + H2O [cytoplasm] -> ADP [cytoplasm] + L-alanyl-L-histidine [cytoplasm] + H+ [cytoplasm] + phosphate [cytoplasm]

22. L-alanyl-L-leucine diffusion extracellular to periplasm
   L-alanyl-L-leucine [extracellular] <-> L-alanyl-L-leucine [periplasm]

23. L-alanyl-L-leucine transport via ABC system, periplasmatic
   L-alanyl-L-leucine [periplasm] + ATP [cytoplasm] + H2O [cytoplasm] -> ADP [cytoplasm] + L-alanyl-L-leucine [cytoplasm] + H+ [cytoplasm] + phosphate [cytoplasm]

24. L-alanyl-L-threonine diffusion extracellular to periplasm
   L-alanyl-L-threonine [extracellular] <-> L-alanyl-L-threonine [periplasm]

25. L-alanyl-L-threonine transport via ABC system, periplasmatic
   L-alanyl-L-threonine [periplasm] + ATP [cytoplasm] + H2O [cytoplasm] -> ADP [cytoplasm] + L-alanyl-L-threonine [cytoplasm] + H+ [cytoplasm] + phosphate [cytoplasm]

26. L-alanine diffusion extracellular to periplasm
   L-alanine [extracellular] <-> L-alanine [periplasm]

27. L-Alanine Reversible Transport via Proton Symport, periplasmatic
   L-alanine [periplasm] + H+ [periplasm] <-> L-alanine [cytoplasm] + H+ [cytoplasm]

28. 7-Amino Nitrozepam diffusion extracellular to periplasm
   7-Amino Nitrozepam [extracellular] <-> 7-Amino Nitrozepam [periplasm]

29. 7-Amino Nitrozepam transport, reversible, hypothetical reaction, periplasmatic
   7-Amino Nitrozepam [periplasm] <-> 7-Amino Nitrozepam [cytoplasm]

30. L-arginine diffusion extracellular to periplasm
   L-arginine [extracellular] <-> L-arginine [periplasm]

31. L arginine transport in via proton symport, periplasmatic
   L-arginine [periplasm] + H+ [periplasm] -> L-arginine [cytoplasm] + H+ [cytoplasm]

32. L-asparagine diffusion extracellular to periplasm
   L-asparagine [extracellular] <-> L-asparagine [periplasm]

33. L-asparagine reversible transport via proton symport, periplasmatic
   L-asparagine [periplasm] + H+ [periplasm] <-> L-asparagine [cytoplasm] + H+ [cytoplasm]

34. L-aspartate diffusion extracellular to periplasm
   L-aspartate [extracellular] <-> L-aspartate [periplasm]

35. L-aspartate reversible transport via proton symport, periplasmatic
   L-aspartate [periplasm] + H+ [periplasm] <-> L-aspartate [cytoplasm] + H+ [cytoplasm]

36. Biotin diffusion extracellular to periplasm
   Biotin [extracellular] <-> Biotin [periplasm]

37. Biotin transport via ABC system, periplasmatic
   ATP [cytoplasm] + Biotin [periplasm] + H2O [cytoplasm] -> ADP [cytoplasm] + Biotin [cytoplasm] + H+ [cytoplasm] + phosphate [cytoplasm]

38. butyrate diffusion extracellular to periplasm
   Butyrate [extracellular] <-> Butyrate [periplasm]

39. Butyrate Transport via Proton Symport, Reversible, periplasmatic
   Butyrate [periplasm] + H+ [periplasm] <-> Butyrate [cytoplasm] + H+ [cytoplasm]

40. Benzamide transport via proton symport, periplasm
   Benzamide [periplasm] + H+ [periplasm] <-> Benzamide [cytoplasm] + H+ [cytoplasm]

41. beta-glucuronidase reaction product export Benzoate, periplasmatic
   benzoate [cytoplasm] -> benzoate [periplasm]

42. benzoate diffusion extracellular to periplasm
   benzoate [extracellular] <-> benzoate [periplasm]

43. chenodeoxycholate diffusion extracellular to periplasm
   chenodeoxycholate [extracellular] <-> chenodeoxycholate [periplasm]

44. calcium(2+) diffusion extracellular to periplasm, EC 3.6.3.8
   calcium(2+) [extracellular] <-> calcium(2+) [periplasm]

45. Calcium transport via proton antiport, irreversible, periplasmatic
   calcium(2+) [periplasm] + H+ [cytoplasm] -> calcium(2+) [cytoplasm] + H+ [periplasm]

46. L-cysteinylglycine diffusion extracellular to periplasm
   L-cysteinylglycine [extracellular] <-> L-cysteinylglycine [periplasm]

47. L-cysteinylglycine transport via ABC system, periplasmatic
   ATP [cytoplasm] + L-cysteinylglycine [periplasm] + H2O [cytoplasm] -> ADP [cytoplasm] + L-cysteinylglycine [cytoplasm] + H+ [cytoplasm] + phosphate [cytoplasm]

48. Chloramphenicol diffusion extracellular to periplasm
   Chloramphenicol [extracellular] <-> Chloramphenicol [periplasm]

49. Chloramphenicol transport, reversible, hypothetical reaction, periplasmatic
   Chloramphenicol [periplasm] <-> Chloramphenicol [cytoplasm]

50. Cholate diffusion extracellular to periplasm
   Cholate [extracellular] <-> Cholate [periplasm]

51. Chloride diffusion extracellular to periplasm
   Chloride [extracellular] <-> Chloride [periplasm]

52. Major Facilitator(MFS) TCDB:2.A.1.14.6, periplasmatic
   Chloride [periplasm] <-> Chloride [cytoplasm]

53. carbon dioxide diffusion extracellular to periplasm
   CO2 [extracellular] <-> CO2 [periplasm]

54. CO2 Transporter via Diffusion, periplasmatic
   CO2 [periplasm] <-> CO2 [cytoplasm]

55. Co2+ diffusion extracellular to periplasm
   Co2+ [extracellular] <-> Co2+ [periplasm]

56. cobalt transport in/out via permease (no H+), periplasmatic
   Co2+ [cytoplasm] <-> Co2+ [periplasm]

57. Cu2+ diffusion extracellular to periplasm
   Cu2+ [extracellular] <-> Cu2+ [periplasm]

58. Copper transport via ABC system, periplasmatic
   ATP [cytoplasm] + Cu2+ [periplasm] + H2O [cytoplasm] -> ADP [cytoplasm] + Cu2+ [cytoplasm] + H+ [cytoplasm] + phosphate [cytoplasm]

59. L-cysteine diffusion extracellular to periplasm
   L-cysteine [extracellular] <-> L-cysteine [periplasm]

60. L-cysteine reversible transport via proton symport, periplasmatic
   L-cysteine [periplasm] + H+ [periplasm] <-> L-cysteine [cytoplasm] + H+ [cytoplasm]

61. Clonazepam diffusion extracellular to periplasm
   Clonazepam [extracellular] <-> Clonazepam [periplasm]

62. Clonazepam transport, reversible, hypothetical reaction, periplasmatic
   Clonazepam [periplasm] <-> Clonazepam [cytoplasm]

63. deoxycholic acid diffusion extracellular to periplasm
   deoxycholic acid [extracellular] <-> deoxycholic acid [periplasm]

64. laurate diffusion extracellular to periplasm
   laurate [extracellular] <-> laurate [periplasm]

65. Fatty acid (dodecanoate) transport via facilitated irreversible diffusion, periplasmatic
   laurate [periplasm] <-> laurate [cytoplasm]

66. glycochenodeoxycholate diffusion extracellular to periplasm
   glycochenodeoxycholate [extracellular] <-> glycochenodeoxycholate [periplasm]

67. Fe2+ diffusion extracellular to periplasm
   Fe2+ [extracellular] <-> Fe2+ [periplasm]

68. iron (II) transport via ABC system, periplasmatic
   ATP [cytoplasm] + Fe2+ [periplasm] + H2O [cytoplasm] -> ADP [cytoplasm] + Fe2+ [cytoplasm] + H+ [cytoplasm] + phosphate [cytoplasm]

69. Fe3+ diffusion extracellular to periplasm
   Fe3+ [extracellular] <-> Fe3+ [periplasm]

70. iron (III) transport via ABC system, periplasmatic, EC 3.6.3.30
   ATP [cytoplasm] + Fe3+ [periplasm] + H2O [cytoplasm] -> ADP [cytoplasm] + Fe3+ [cytoplasm] + H+ [cytoplasm] + phosphate [cytoplasm]

71. Folate diffusion extracellular to periplasm
   Folate [extracellular] <-> Folate [periplasm]

72. FOLt, periplasmatic
   Folate [periplasm] + H+ [periplasm] <-> Folate [cytoplasm] + H+ [cytoplasm]

73. Formate diffusion extracellular to periplasm
   Formate [extracellular] <-> Formate [periplasm]

74. formate transport via diffusion, periplasmatic
   Formate [periplasm] <-> Formate [cytoplasm]

75. Fumarate diffusion extracellular to periplasm
   Fumarate [extracellular] <-> Fumarate [periplasm]

76. fumarate reversible transport via symport, periplasmatic
   Fumarate [periplasm] + H+ [periplasm] <-> Fumarate [cytoplasm] + H+ [cytoplasm]

77. D-Galactose diffusion extracellular to periplasm
   D-Galactose [extracellular] <-> D-Galactose [periplasm]

78. D-Galactose Transport via Proton Symport, periplasmatic
   D-Galactose [periplasm] + 2 H+ [periplasm] <-> D-Galactose [cytoplasm] + 2 H+ [cytoplasm]

79. Glycocholate diffusion extracellular to periplasm
   glycocholate [extracellular] <-> glycocholate [periplasm]

80. D-gluconate diffusion extracellular to periplasm
   D-gluconate [extracellular] <-> D-gluconate [periplasm]

81. D-gluconate transport via proton symport, reversible, periplasmatic
   D-gluconate [periplasm] + H+ [periplasm] <-> D-gluconate [cytoplasm] + H+ [cytoplasm]

82. D-glucose diffusion extracellular to periplasm
   D-glucose [extracellular] <-> D-glucose [periplasm]

83. D-glucose transport via ABC system, periplasmatic, EC 3.6.3.17
   ATP [cytoplasm] + D-glucose [periplasm] + H2O [cytoplasm] -> ADP [cytoplasm] + D-glucose [cytoplasm] + H+ [cytoplasm] + phosphate [cytoplasm]

84. D-glucose transport in via proton symport, periplasmatic
   D-glucose [periplasm] + H+ [periplasm] -> D-glucose [cytoplasm] + H+ [cytoplasm]

85. L-glutamine diffusion extracellular to periplasm
   L-glutamine [extracellular] <-> L-glutamine [periplasm]

86. L-glutamine transport via ABC system, periplasmatic, EC 3.6.3.21
   ATP [cytoplasm] + L-glutamine [periplasm] + H2O [cytoplasm] -> ADP [cytoplasm] + L-glutamine [cytoplasm] + H+ [cytoplasm] + phosphate [cytoplasm]

87. L-glutamate diffusion extracellular to periplasm
   L-glutamate [extracellular] <-> L-glutamate [periplasm]

88. L-glutamate transport via proton symport, reversible, periplasmatic
   L-glutamate [periplasm] + H+ [periplasm] <-> L-glutamate [cytoplasm] + H+ [cytoplasm]

89. Na+/glutamate symport (reversible), periplasmatic
   L-glutamate [periplasm] + Sodium [periplasm] <-> L-glutamate [cytoplasm] + Sodium [cytoplasm]

90. Glycyl-L-asparagine diffusion extracellular to periplasm
   Glycyl-L-asparagine [extracellular] <-> Glycyl-L-asparagine [periplasm]

91. Glycyl-L-asparagine transport via ABC system, periplasmatic
   ATP [cytoplasm] + Glycyl-L-asparagine [periplasm] + H2O [cytoplasm] -> ADP [cytoplasm] + Glycyl-L-asparagine [cytoplasm] + H+ [cytoplasm] + phosphate [cytoplasm]

92. Glycyl-L-aspartate diffusion extracellular to periplasm
   Glycyl-L-aspartate [extracellular] <-> Glycyl-L-aspartate [periplasm]

93. Glycyl-L-aspartate transport via ABC system, periplasmatic
   ATP [cytoplasm] + Glycyl-L-aspartate [periplasm] + H2O [cytoplasm] -> ADP [cytoplasm] + Glycyl-L-aspartate [cytoplasm] + H+ [cytoplasm] + phosphate [cytoplasm]

94. glycine betaine diffusion extracellular to periplasm
   glycine betaine [extracellular] <-> glycine betaine [periplasm]

95. Glycine betaine transport via ABC system, periplasmatic
   ATP [cytoplasm] + glycine betaine [periplasm] + H2O [cytoplasm] -> ADP [cytoplasm] + glycine betaine [cytoplasm] + H+ [cytoplasm] + phosphate [cytoplasm]

96. Glycerol 3-phosphate diffusion extracellular to periplasm
   Glycerol 3-phosphate [extracellular] <-> Glycerol 3-phosphate [periplasm]

97. glycerol-3-phosphate transport in via proton symport, periplasmatic
   Glycerol 3-phosphate [periplasm] + H+ [periplasm] <-> Glycerol 3-phosphate [cytoplasm] + H+ [cytoplasm]

98. Gly-Cys diffusion extracellular to periplasm
   Gly-Cys [extracellular] <-> Gly-Cys [periplasm]

99. Gly-Cys ABC transporter, periplasmatic
   ATP [cytoplasm] + Gly-Cys [periplasm] + H2O [cytoplasm] -> ADP [cytoplasm] + Gly-Cys [cytoplasm] + H+ [cytoplasm] + phosphate [cytoplasm]

100. Glycyl-L-glutamine diffusion extracellular to periplasm
   Glycyl-L-glutamine [extracellular] <-> Glycyl-L-glutamine [periplasm]

101. Glycyl-L-glutamine transport via ABC system, periplasmatic
   ATP [cytoplasm] + Glycyl-L-glutamine [periplasm] + H2O [cytoplasm] -> ADP [cytoplasm] + Glycyl-L-glutamine [cytoplasm] + H+ [cytoplasm] + phosphate [cytoplasm]

102. Glycyl-L-glutamate diffusion extracellular to periplasm
   Glycyl-L-glutamate [extracellular] <-> Glycyl-L-glutamate [periplasm]

103. Glycyl-L-glutamate transport via ABC system, periplasmatic
   ATP [cytoplasm] + Glycyl-L-glutamate [periplasm] + H2O [cytoplasm] -> ADP [cytoplasm] + Glycyl-L-glutamate [cytoplasm] + H+ [cytoplasm] + phosphate [cytoplasm]

104. Glycylleucine diffusion extracellular to periplasm
   Glycylleucine [extracellular] <-> Glycylleucine [periplasm]

105. Transport of Glycylleucine by the Apical Pept1 Amino Acid Transporters, periplasmatic
   Glycylleucine [periplasm] + H+ [periplasm] -> Glycylleucine [cytoplasm] + H+ [cytoplasm]

106. Glycyl-L-methionine diffusion extracellular to periplasm
   Glycyl-L-methionine [extracellular] <-> Glycyl-L-methionine [periplasm]

107. Glycyl-L-methionine transport via ABC system, periplasmatic
   ATP [cytoplasm] + Glycyl-L-methionine [periplasm] + H2O [cytoplasm] -> ADP [cytoplasm] + Glycyl-L-methionine [cytoplasm] + H+ [cytoplasm] + phosphate [cytoplasm]

108. Glycylphenylalanine diffusion extracellular to periplasm
   Glycylphenylalanine [extracellular] <-> Glycylphenylalanine [periplasm]

109. Glycyl-L-phenylalanine transport via ABC system, periplasmatic
   ATP [cytoplasm] + Glycylphenylalanine [periplasm] + H2O [cytoplasm] -> ADP [cytoplasm] + Glycylphenylalanine [cytoplasm] + H+ [cytoplasm] + phosphate [cytoplasm]

110. Glycylproline diffusion extracellular to periplasm
   Glycylproline [extracellular] <-> Glycylproline [periplasm]

111. Glycyl-L-proline transport via ABC system, periplasmatic
   ATP [cytoplasm] + Glycylproline [periplasm] + H2O [cytoplasm] -> ADP [cytoplasm] + Glycylproline [cytoplasm] + H+ [cytoplasm] + phosphate [cytoplasm]

112. Glycyl-L-tyrosine diffusion extracellular to periplasm
   Glycyl-L-tyrosine [extracellular] <-> Glycyl-L-tyrosine [periplasm]

113. Glycyl-L-tyrosine transport via ABC system, periplasmatic
   ATP [cytoplasm] + Glycyl-L-tyrosine [periplasm] + H2O [cytoplasm] -> ADP [cytoplasm] + Glycyl-L-tyrosine [cytoplasm] + H+ [cytoplasm] + phosphate [cytoplasm]

114. Glycine diffusion extracellular to periplasm
   Glycine [extracellular] <-> Glycine [periplasm]

115. Glycine Reversible Transport via Proton Symport, periplasmatic
   Glycine [periplasm] + H+ [periplasm] <-> Glycine [cytoplasm] + H+ [cytoplasm]

116. Water diffusion extracellular to periplasm
   H2O [extracellular] <-> H2O [periplasm]

117. H2O Transport via Diffusion, periplasmatic
   H2O [periplasm] <-> H2O [cytoplasm]

118. Hydrogen sulfide diffusion extracellular to periplasm
   Hydrogen sulfide [extracellular] <-> Hydrogen sulfide [periplasm]

119. h2s transport (diffusion), periplasmatic
   Hydrogen sulfide [periplasm] <-> Hydrogen sulfide [cytoplasm]

120. L-histidine diffusion extracellular to periplasm
   L-histidine [extracellular] <-> L-histidine [periplasm]

121. L-histidine reversible transport via proton symport, periplasmatic
   H+ [periplasm] + L-histidine [periplasm] <-> H+ [cytoplasm] + L-histidine [cytoplasm]

122. Hypoxanthine diffusion extracellular to periplasm
   Hypoxanthine [extracellular] <-> Hypoxanthine [periplasm]

123. Hypoxanthine Transport, periplasmatic
   Hypoxanthine [periplasm] <-> Hypoxanthine [cytoplasm]

124. proton diffusion extracellular to periplasm
   H+ [extracellular] <-> H+ [periplasm]

125. L-isoleucine diffusion extracellular to periplasm
   L-isoleucine [extracellular] <-> L-isoleucine [periplasm]

126. L-isoleucine reversible transport via proton symport, periplasmatic
   H+ [periplasm] + L-isoleucine [periplasm] <-> H+ [cytoplasm] + L-isoleucine [cytoplasm]

127. potassium diffusion extracellular to periplasm
   potassium [extracellular] <-> potassium [periplasm]

128. potassium transport via uniport reversible (facilitated diffusion), periplasmatic
   potassium [periplasm] <-> potassium [cytoplasm]

129. L-lactate diffusion extracellular to periplasm
   L-lactate [extracellular] <-> L-lactate [periplasm]

130. L-Lactate Reversible Transport via Proton Symport, periplasmatic
   H+ [periplasm] + L-lactate [periplasm] <-> H+ [cytoplasm] + L-lactate [cytoplasm]

131. L-leucine diffusion extracellular to periplasm
   L-leucine [extracellular] <-> L-leucine [periplasm]

132. L-leucine reversible transport via proton symport, periplasmatic
   H+ [periplasm] + L-leucine [periplasm] <-> H+ [cytoplasm] + L-leucine [cytoplasm]

133. Glycodeoxycholic Acid diffusion extracellular to periplasm
   Glycodeoxycholic Acid [extracellular] <-> Glycodeoxycholic Acid [periplasm]

134. (S)-malate(2-) diffusion extracellular to periplasm
   L-malate [extracellular] <-> L-malate [periplasm]

135. na1[c]/malate symporter, periplasmatic
   L-malate [periplasm] + Sodium [periplasm] <-> L-malate [cytoplasm] + Sodium [cytoplasm]

136. L-malate reversible transport via proton symport, periplasmatic
   H+ [periplasm] + L-malate [periplasm] <-> H+ [cytoplasm] + L-malate [cytoplasm]

137. L-methionyl-L-alanine diffusion extracellular to periplasm
   L-methionyl-L-alanine [extracellular] <-> L-methionyl-L-alanine [periplasm]

138. L-methionyl-L-alanine transport via ABC system, periplasmatic
   ATP [cytoplasm] + H2O [cytoplasm] + L-methionyl-L-alanine [periplasm] -> ADP [cytoplasm] + H+ [cytoplasm] + L-methionyl-L-alanine [cytoplasm] + phosphate [cytoplasm]

139. L-methionine-R-sulfoxide diffusion extracellular to periplasm
   L-methionine-R-sulfoxide [extracellular] <-> L-methionine-R-sulfoxide [periplasm]

140. L-methionine R-oxide transport via ABC system, periplasmatic
   ATP [cytoplasm] + H2O [cytoplasm] + L-methionine-R-sulfoxide [periplasm] -> ADP [cytoplasm] + H+ [cytoplasm] + L-methionine-R-sulfoxide [cytoplasm] + phosphate [cytoplasm]

141. L-Methionine Sulfoxide diffusion extracellular to periplasm
   L-Methionine Sulfoxide [extracellular] <-> L-Methionine Sulfoxide [periplasm]

142. L-methionine S-oxide transport via ABC system, periplasmatic
   ATP [cytoplasm] + H2O [cytoplasm] + L-Methionine Sulfoxide [periplasm] -> ADP [cytoplasm] + H+ [cytoplasm] + L-Methionine Sulfoxide [cytoplasm] + phosphate [cytoplasm]

143. D-Methionine diffusion extracellular to periplasm
   D-Methionine [extracellular] <-> D-Methionine [periplasm]

144. D-methionine transport via ABC system, periplasmatic
   ATP [cytoplasm] + H2O [cytoplasm] + D-Methionine [periplasm] -> ADP [cytoplasm] + H+ [cytoplasm] + D-Methionine [cytoplasm] + phosphate [cytoplasm]

145. L-methionine diffusion extracellular to periplasm
   L-methionine [extracellular] <-> L-methionine [periplasm]

146. L-methionine transport via ABC system, periplasmatic
   ATP [cytoplasm] + H2O [cytoplasm] + L-methionine [periplasm] -> ADP [cytoplasm] + H+ [cytoplasm] + L-methionine [cytoplasm] + phosphate [cytoplasm]

147. magnesium diffusion extracellular to periplasm
   magnesium [extracellular] <-> magnesium [periplasm]

148. magnesium transport via ABC system, periplasmatic
   ATP [cytoplasm] + H2O [cytoplasm] + magnesium [periplasm] -> ADP [cytoplasm] + H+ [cytoplasm] + magnesium [cytoplasm] + phosphate [cytoplasm]

149. magnesium transport in/out via permease (no H+), periplasmatic
   magnesium [cytoplasm] <-> magnesium [periplasm]

150. Mn2+ diffusion extracellular to periplasm
   Mn2+ [extracellular] <-> Mn2+ [periplasm]

151. manganese transport in via proton symport, periplasmatic
   H+ [periplasm] + Mn2+ [periplasm] -> H+ [cytoplasm] + Mn2+ [cytoplasm]

152. Menaquinone 7 diffusion extracellular to periplasm
   Menaquinone 7 [extracellular] <-> Menaquinone 7 [periplasm]

153. Menaquinone secretion (menaquinone 7), periplasmatic
   Menaquinone 7 [periplasm] -> Menaquinone 7 [cytoplasm]

154. Sodium diffusion extracellular to periplasm
   Sodium [extracellular] <-> Sodium [periplasm]

155. nark, periplasmatic
   Nitrite [cytoplasm] -> Nitrite [periplasm]

156. Nitrite diffusion extracellular to periplasm
   Nitrite [extracellular] <-> Nitrite [periplasm]

157. sodium transport out via proton antiport, periplasmatic
   H+ [periplasm] + Sodium [cytoplasm] -> H+ [cytoplasm] + Sodium [periplasm]

158. Nicotinamide transport by proton symport reversible, periplasmatic
   H+ [cytoplasm] + Nicotinamide [cytoplasm] <-> H+ [periplasm] + Nicotinamide [periplasm]

159. Nicotinamide diffusion extracellular to periplasm
   Nicotinamide [extracellular] <-> Nicotinamide [periplasm]

160. Nitrosochloramphenicol diffusion extracellular to periplasm
   Nitrosochloramphenicol [extracellular] <-> Nitrosochloramphenicol [periplasm]

161. Nitrosochloramphenicol transport, reversible, hypothetical reaction, periplasmatic
   Nitrosochloramphenicol [periplasm] <-> Nitrosochloramphenicol [cytoplasm]

162. Transport of Ammonium ion, periplasmatic
   Ammonium [periplasm] <-> Ammonium [cytoplasm]

163. Ammonium diffusion extracellular to periplasm
   Ammonium [extracellular] <-> Ammonium [periplasm]

164. nickel diffusion extracellular to periplasm
   nickel [extracellular] <-> nickel [periplasm]

165. nickel transport via ABC system, periplasmatic
   ATP [cytoplasm] + H2O [cytoplasm] + nickel [periplasm] -> ADP [cytoplasm] + H+ [cytoplasm] + nickel [cytoplasm] + phosphate [cytoplasm]

166. Nitrazepam, Benzalin, Neozepam diffusion extracellular to periplasm
   Nitrazepam, Benzalin, Neozepam [extracellular] <-> Nitrazepam, Benzalin, Neozepam [periplasm]

167. Nitrazepam transport, reversible, hypothetical reaction, periplasmatic
   Nitrazepam, Benzalin, Neozepam [periplasm] <-> Nitrazepam, Benzalin, Neozepam [cytoplasm]

168. O2 transport in via diffusion, periplasmatic
   O2 [periplasm] -> O2 [cytoplasm]

169. O2 diffusion extracellular to periplasm
   O2 [extracellular] <-> O2 [periplasm]

170. octadecanoate (n-C18:0) diffusion extracellular to periplasm
   octadecanoate (n-C18:0) [extracellular] <-> octadecanoate (n-C18:0) [periplasm]

171. Octadecanoate transport via proton symport, periplasmatic
   H+ [periplasm] + octadecanoate (n-C18:0) [periplasm] -> H+ [cytoplasm] + octadecanoate (n-C18:0) [cytoplasm]

172. Protoheme diffusion extracellular to periplasm
   Protoheme [extracellular] <-> Protoheme [periplasm]

173. Heme transport via ABC system, periplasmatic
   ATP [cytoplasm] + H2O [cytoplasm] + Protoheme [periplasm] -> ADP [cytoplasm] + H+ [cytoplasm] + Protoheme [cytoplasm] + phosphate [cytoplasm]

174. L-phenylalanine diffusion extracellular to periplasm
   L-phenylalanine [extracellular] <-> L-phenylalanine [periplasm]

175. L-phenylalanine reversible transport via proton symport, periplasmatic
   H+ [periplasm] + L-phenylalanine [periplasm] <-> H+ [cytoplasm] + L-phenylalanine [cytoplasm]

176. Transport of Orthophosphate, periplasmatic
   H+ [periplasm] + phosphate [periplasm] <-> H+ [cytoplasm] + phosphate [cytoplasm]

177. hydrogenphosphate diffusion extracellular to periplasm
   phosphate [extracellular] <-> phosphate [periplasm]

178. (R)-Pantothenate diffusion extracellular to periplasm
   (R)-Pantothenate [extracellular] <-> (R)-Pantothenate [periplasm]

179. Pantothenate transport via ECF transporter, periplasmatic
   ATP [cytoplasm] + H2O [cytoplasm] + (R)-Pantothenate [periplasm] -> ADP [cytoplasm] + H+ [cytoplasm] + phosphate [cytoplasm] + (R)-Pantothenate [cytoplasm]

180. Diphosphate export via proton symport, periplasmatic
   H+ [cytoplasm] + Diphosphate [cytoplasm] -> H+ [periplasm] + Diphosphate [periplasm]

181. Diphosphate diffusion extracellular to periplasm
   Diphosphate [extracellular] <-> Diphosphate [periplasm]

182. L-proline diffusion extracellular to periplasm
   L-proline [extracellular] <-> L-proline [periplasm]

183. Transport of Proline via Pat4, periplasmatic
   L-proline [periplasm] <-> L-proline [cytoplasm]

184. L-proline transport via ABC system, periplasmatic
   ATP [cytoplasm] + H2O [cytoplasm] + L-proline [periplasm] -> ADP [cytoplasm] + H+ [cytoplasm] + phosphate [cytoplasm] + L-proline [cytoplasm]

185. L proline transport in via proton symport, periplasmatic
   H+ [periplasm] + L-proline [periplasm] -> H+ [cytoplasm] + L-proline [cytoplasm]

186. Na+/Proline-L Symporter, periplasmatic
   Sodium [periplasm] + L-proline [periplasm] -> Sodium [cytoplasm] + L-proline [cytoplasm]

187. Putrescine diffusion extracellular to periplasm
   Putrescine [extracellular] <-> Putrescine [periplasm]

188. putrescine transport in via proton symport, periplasmatic
   H+ [periplasm] + Putrescine [periplasm] -> H+ [cytoplasm] + Putrescine [cytoplasm]

189. Pyridoxine diffusion extracellular to periplasm
   Pyridoxine [extracellular] <-> Pyridoxine [periplasm]

190. Pyridoxine transport via ECF transporter, periplasmatic
   ATP [cytoplasm] + H2O [cytoplasm] + Pyridoxine [periplasm] -> ADP [cytoplasm] + H+ [cytoplasm] + phosphate [cytoplasm] + Pyridoxine [cytoplasm]

191. Pyridoxal diffusion extracellular to periplasm
   Pyridoxal [extracellular] <-> Pyridoxal [periplasm]

192. Transport of Pyridoxal , periplasmatic
   Pyridoxal [periplasm] <-> Pyridoxal [cytoplasm]

193. pyruvate diffusion extracellular to periplasm
   Pyruvate [extracellular] <-> Pyruvate [periplasm]

194. Transport of Pyruvate Reversible via Proton Symport, periplasmatic
   H+ [periplasm] + Pyruvate [periplasm] <-> H+ [cytoplasm] + Pyruvate [cytoplasm]

195. Riboflavin diffusion extracellular to periplasm
   Riboflavin [extracellular] <-> Riboflavin [periplasm]

196. riboflavin transport in via proton symport reversible, periplasmatic
   H+ [periplasm] + Riboflavin [periplasm] <-> H+ [cytoplasm] + Riboflavin [cytoplasm]

197. L-serine diffusion extracellular to periplasm
   L-serine [extracellular] <-> L-serine [periplasm]

198. L-serine reversible transport via proton symport, periplasmatic
   H+ [periplasm] + L-serine [periplasm] <-> H+ [cytoplasm] + L-serine [cytoplasm]

199. sulfate diffusion extracellular to periplasm
   sulfate [extracellular] <-> sulfate [periplasm]

200. sulfate transport in via proton symport, periplasmatic
   H+ [periplasm] + sulfate [periplasm] <-> H+ [cytoplasm] + sulfate [cytoplasm]

201. Spermidine diffusion extracellular to periplasm
   Spermidine [extracellular] <-> Spermidine [periplasm]

202. spermidine transport via ABC system, periplasmatic, EC 3.6.3.31
   ATP [cytoplasm] + H2O [cytoplasm] + Spermidine [periplasm] -> ADP [cytoplasm] + H+ [cytoplasm] + phosphate [cytoplasm] + Spermidine [cytoplasm]

203. Succinate diffusion extracellular to periplasm
   Succinate [extracellular] <-> Succinate [periplasm]

204. succinate transport via proton symport, periplasmatic
   H+ [periplasm] + Succinate [periplasm] <-> H+ [cytoplasm] + Succinate [cytoplasm]

205. Taurine diffusion extracellular to periplasm
   Taurine [extracellular] <-> Taurine [periplasm]

206. Taurocholate diffusion extracellular to periplasm
   taurocholate [extracellular] <-> taurocholate [periplasm]

207. taurochenodeoxycholate diffusion extracellular to periplasm
   taurochenodeoxycholate [extracellular] <-> taurochenodeoxycholate [periplasm]

208. Taurodeoxycholic acid diffusion extracellular to periplasm
   Taurodeoxycholic acid [extracellular] <-> Taurodeoxycholic acid [periplasm]

209. Thiamin diffusion extracellular to periplasm
   Thiamin [extracellular] <-> Thiamin [periplasm]

210. Thiamine Transport in via Proton Antiport, periplasmatic
   H+ [cytoplasm] + Thiamin [periplasm] <-> H+ [periplasm] + Thiamin [cytoplasm]

211. Thymidine diffusion extracellular to periplasm
   Thymidine [extracellular] <-> Thymidine [periplasm]

212. Thymidine Transport in via Proton Symport Reversible, periplasmatic
   H+ [periplasm] + Thymidine [periplasm] <-> H+ [cytoplasm] + Thymidine [cytoplasm]

213. tetradecanoate (n-C14:0) diffusion extracellular to periplasm
   tetradecanoate (n-C14:0) [extracellular] <-> tetradecanoate (n-C14:0) [periplasm]

214. Tetradecanoate transport via proton symport, periplasmatic
   H+ [periplasm] + tetradecanoate (n-C14:0) [periplasm] -> H+ [cytoplasm] + tetradecanoate (n-C14:0) [cytoplasm]

215. Urea diffusion extracellular to periplasm
   Urea [extracellular] <-> Urea [periplasm]

216. Urea Transport via Facilitate Diffusion, periplasmatic
   Urea [periplasm] <-> Urea [cytoplasm]

217. L-valine diffusion extracellular to periplasm
   L-valine [extracellular] <-> L-valine [periplasm]

218. L-valine reversible transport via proton symport, periplasmatic
   H+ [periplasm] + L-valine [periplasm] <-> H+ [cytoplasm] + L-valine [cytoplasm]

219. Zinc diffusion extracellular to periplasm
   Zinc [extracellular] <-> Zinc [periplasm]

220. zinc transport via ABC system, periplasmatic, EC 3.6.3.5
   ATP [cytoplasm] + H2O [cytoplasm] + Zinc [periplasm] -> ADP [cytoplasm] + H+ [cytoplasm] + phosphate [cytoplasm] + Zinc [cytoplasm]

Subsystem: Transport, periplasmatic